One subsystem of iMM904 (silicolife/yeastchassis), a genome-scale metabolic model of Saccharomyces cerevisiae S288C: 44 reactions and 35 genes.

1. aldehyde dehydrogenase phenylacetaldehyde NAD, EC 1.2.1.39
   H2O + Nicotinamide adenine dinucleotide + Phenylacetaldehyde → 2 H + Nicotinamide adenine dinucleotide reduced + Phenylacetic acid  (cytosol)
   Genes: ALD2 [YMR170C] or ALD3 [YMR169C]

2. aldehyde dehydrogenase indole 3 acetaldehyde NAD mitochondrial, EC 1.2.1.3
   H2O + Indole 3 acetaldehyde + Nicotinamide adenine dinucleotide → 2 H + Indole 3 acetate + Nicotinamide adenine dinucleotide reduced  (mitochondria)
   Genes: ALD4 [YOR374W]

3. aldehyde dehydrogenase indole 3 acetaldehyde NADP mitochondrial, EC 1.2.1.5
   H2O + Indole 3 acetaldehyde + Nicotinamide adenine dinucleotide phosphate → 2 H + Indole 3 acetate + Nicotinamide adenine dinucleotide phosphate reduced  (mitochondria)
   Genes: ALD4 [YOR374W] or ALD5 [YER073W]

4. amidase, EC 3.5.1.4
   H2O + 2 Phenylacetamide → Ammonium + Phenylacetic acid  (cytosol)
   Genes: AMD2 [YDR242W]

5. amidase, EC 3.5.1.4
   H2O + Indole 3 acetamide → Indole 3 acetate + Ammonium  (cytosol)
   Genes: AMD2 [YDR242W]

6. catalase, EC 1.11.1.6
   2 Hydrogen peroxide → 2 H2O + O2  (cytosol)
   Genes: CTT1 [YGR088W]

7. catalase A peroxisomal, EC 1.11.1.6
   2 Hydrogen peroxide → 2 H2O + O2  (peroxisome)
   Genes: CTA1 [YDR256C]

8. 3 deoxy D arabino heptulosonate 7 phosphate synthetase, EC 4.1.2.15
   D Erythrose 4 phosphate + H2O + Phosphoenolpyruvate → 2 Dehydro 3 deoxy D arabino heptonate 7 phosphate + Phosphate  (cytosol)
   Genes: ARO4 [YBR249C] or ARO3 [YDR035W]

9. 3 dehydroquinate synthase, EC 4.2.3.4
   2 Dehydro 3 deoxy D arabino heptonate 7 phosphate → 3 Dehydroquinate + Phosphate  (cytosol)
   Genes: ARO1 [YDR127W]

10. 3 dehydroquinate dehydratase irreversible, EC 4.2.1.10
   3 Dehydroquinate → 3 Dehydroshikimate + H2O  (cytosol)
   Genes: ARO1 [YDR127W]

11. shikimate dehydrogenase, EC 1.1.1.25
   3 Dehydroshikimate + H + Nicotinamide adenine dinucleotide phosphate reduced → Nicotinamide adenine dinucleotide phosphate + Shikimate  (cytosol)
   Genes: ARO1 [YDR127W]

12. shikimate kinase, EC 2.7.1.71
   ATP + Shikimate → ADP + H + Shikimate 5 phosphate  (cytosol)
   Genes: ARO1 [YDR127W]

13. 3 phosphoshikimate 1 carboxyvinyltransferase irreversible, EC 2.5.1.19
   Phosphoenolpyruvate + Shikimate 5 phosphate → 5 O 1 Carboxyvinyl 3 phosphoshikimate + Phosphate  (cytosol)
   Genes: ARO1 [YDR127W]

14. chorismate synthase, EC 4.2.3.5
   5 O 1 Carboxyvinyl 3 phosphoshikimate → chorismate + Phosphate  (cytosol)
   Genes: ARO2 [YGL148W]

15. chorismate mutase, EC 5.4.99.5
   chorismate → Prephenate  (cytosol)
   Genes: ARO7 [YPR060C]

16. prephenate dehydrogenase, EC 1.3.1.12
   Nicotinamide adenine dinucleotide + Prephenate → 3 4 Hydroxyphenyl pyruvate + CO2 + Nicotinamide adenine dinucleotide reduced  (cytosol)

17. 4 Hydroxyphenylpyruvateoxygen oxidoreductase, EC 1.13.11.27
   3 4 Hydroxyphenyl pyruvate + O2 → CO2 + Homogentisate  (cytosol)

18. Homogentisateoxygen 1 2 oxidoreductase decyclizing, EC 1.13.11.5
   Homogentisate + O2 → 4 Maleylacetoacetate + H  (cytosol)

19. maleylacetoacetate isomerase, EC 5.2.1.2
   4 Maleylacetoacetate → 4 Fumarylacetoacetate  (cytosol)

20. fumarylacetoacetase, EC 3.7.1.2
   4 Fumarylacetoacetate + H2O → Acetoacetate + Fumarate + H  (cytosol)

21. tyrosine transaminase irreversible, EC 2.6.1.5
   3 4 Hydroxyphenyl pyruvate + L Glutamate → 2 Oxoglutarate + L Tyrosine  (cytosol)
   Genes: ARO8 [YGL202W] or ARO9 [YHR137W] or AAT2 [YLR027C]

22. phenylalanine transaminase, EC 2.6.1.58
   2 Oxoglutarate + L Phenylalanine ⇌ L Glutamate + Phenylpyruvate  (cytosol)
   Genes: ARO9 [YHR137W] or ARO8 [YGL202W]

23. tryptophan transaminase, EC 2.6.1.27
   2 Oxoglutarate + L Tryptophan ⇌ L Glutamate + Indolepyruvate  (cytosol)
   Genes: ARO8 [YGL202W] or ARO9 [YHR137W]

24. Indole 3 pyruvate decarboxylase, EC 4.1.1.74
   H + Indolepyruvate ⇌ CO2 + Indole 3 acetaldehyde  (cytosol)
   Genes: PDC5 [YLR134W] or PDC1 [YLR044C] or PDC6 [YGR087C] or ARO10 [YDR380W]

25. aldehyde dehydrogenase indole 3 acetaldehyde NADP, EC 1.2.1.5
   H2O + Indole 3 acetaldehyde + Nicotinamide adenine dinucleotide phosphate → 2 H + Indole 3 acetate + Nicotinamide adenine dinucleotide phosphate reduced  (cytosol)
   Genes: ALD6 [YPL061W]

26. L tyrosine N formyltransferase, EC 2.1.2.3
   10 Formyltetrahydrofolate + L Tyrosine → N Formyl L tyrosine + H + 5 6 7 8 Tetrahydrofolate  (cytosol)
   Genes: DIT1 [YDR403W]

27. N formyltyrosine oxidase
   2 N Formyl L tyrosine + H + Nicotinamide adenine dinucleotide phosphate reduced → N N bisformyl dityrosine + Nicotinamide adenine dinucleotide phosphate  (cytosol)
   Genes: DIT2 [YDR402C] and NCP1 [YHR042W]

28. prephenate dehydrogenase NADP, EC 1.3.1.13
   Nicotinamide adenine dinucleotide phosphate + Prephenate → 3 4 Hydroxyphenyl pyruvate + CO2 + Nicotinamide adenine dinucleotide phosphate reduced  (cytosol)
   Genes: TYR1 [YBR166C]

29. prephenate dehydratase, EC 4.2.1.51
   H + Prephenate → CO2 + H2O + Phenylpyruvate  (cytosol)
   Genes: PHA2 [YNL316C]

30. 2 deoxy D arabino heptulosonate 7 phosphate synthetase mitochondrial, EC 4.1.2.15
   D Erythrose 4 phosphate + H2O + Phosphoenolpyruvate → 2 Dehydro 3 deoxy D arabino heptonate 7 phosphate + Phosphate  (mitochondria)
   Genes: ARO3 [YDR035W]

31. diamine transaminase, EC 2.6.1.29
   Acetyl CoA + Spermine → N1 Acetylspermine + Coenzyme A + H  (cytosol)

32. Spermidine acetyltransferase, EC 2.3.1.57
   Acetyl CoA + Spermidine → N1 Acetylspermidine + Coenzyme A + H  (cytosol)

33. tyrosine transaminase irreversible mitochondrial, EC 2.6.1.5
   3 4 Hydroxyphenyl pyruvate + L Glutamate → 2 Oxoglutarate + L Tyrosine  (mitochondria)
   Genes: AAT1 [YKL106W]

34. tyrosine transaminase irreversible peroxisomal, EC 2.6.1.5
   3 4 Hydroxyphenyl pyruvate + L Glutamate → 2 Oxoglutarate + L Tyrosine  (peroxisome)
   Genes: AAT2 [YLR027C]

35. 3 hydroxyanthranilate 3 4 dioxygenase, EC 1.13.11.6
   3 Hydroxyanthranilate + O2 → 2 Amino 3 carboxymuconate semialdehyde + H  (cytosol)
   Genes: BNA1 [YJR025C]

36. anthranilate phosphoribosyltransferase, EC 2.4.2.18
   Anthranilate + 5 Phospho alpha D ribose 1 diphosphate → Diphosphate + N 5 Phospho D ribosyl anthranilate  (cytosol)
   Genes: TRP4 [YDR354W]

37. phosphoribosylanthranilate isomerase irreversible, EC 5.3.1.24
   N 5 Phospho D ribosyl anthranilate → 1 2 Carboxyphenylamino 1 deoxy D ribulose 5 phosphate  (cytosol)
   Genes: TRP1 [YDR007W]

38. indole 3 glycerol phosphate synthase, EC 4.1.1.48
   1 2 Carboxyphenylamino 1 deoxy D ribulose 5 phosphate + H → C 3 Indolyl glycerol 3 phosphate + CO2 + H2O  (cytosol)
   Genes: TRP3 [YKL211C]

39. tryptophan synthase indoleglycerol phosphate, EC 4.2.1.20
   C 3 Indolyl glycerol 3 phosphate + L Serine → Glyceraldehyde 3 phosphate + H2O + L Tryptophan  (cytosol)
   Genes: TRP5 [YGL026C]

40. L Tryptophanoxygen 2 3 oxidoreductase decyclizing, EC 1.13.11.11
   O2 + L Tryptophan → L Formylkynurenine  (cytosol)
   Genes: BNA2 [YJR078W]

41. N Formyl L kynurenine amidohydrolase, EC 3.5.1.9
   L Formylkynurenine + H2O → L Kynurenine + Formate + H  (cytosol)
   Genes: BNA3 [YJL060W]

42. kynureninase, EC 3.7.1.3
   L Kynurenine + H2O → L Alanine + Anthranilate + H  (cytosol)
   Genes: BNA5 [YLR231C]

43. kynurenine 3 monooxygenase, EC 1.14.13.9
   L Kynurenine + H + Nicotinamide adenine dinucleotide phosphate reduced + O2 → H2O + 3 Hydroxy L kynurenine + Nicotinamide adenine dinucleotide phosphate  (cytosol)
   Genes: BNA4 [YBL098W]

44. 3 Hydroxy L kynurenine hydrolase, EC 3.7.1.3
   H2O + 3 Hydroxy L kynurenine → 3 Hydroxyanthranilate + L Alanine  (cytosol)
   Genes: BNA5 [YLR231C]

Subsystem: Tyrosine  Tryptophan  and Phenylalanine Metabolism